Cardiolipin Biosynthesis CL(11:0/i-13:0/17:0/i-22:0) (SMP0187227)

Organism: Homo sapiens
Category: Metabolite Pathway / Metabolic

Description
Cardiolipin (CL) is an important component of the inner mitochondrial membrane where it constitutes about 20% of the total lipid composition. It is essential for the optimal function of numerous enzymes that are involved in mitochondrial energy metabolism (Wikipedia). Cardiolipin biosynthesis occurs mainly in the mitochondria, but there also exists an alternative synthesis route for CDP-diacylglycerol that takes place in the endoplasmic reticulum. This second route may supplement this pathway. All membrane-localized enzymes are coloured dark green in the image. First, dihydroxyacetone phosphate (or glycerone phosphate) from glycolysis is used by the cytosolic enzyme glycerol-3-phosphate dehydrogenase [NAD(+)] to synthesize sn-glycerol 3-phosphate. Second, the mitochondrial outer membrane enzyme glycerol-3-phosphate acyltransferase esterifies an acyl-group to the sn-1 position of sn-glycerol 3-phosphate to form 1-acyl-sn-glycerol 3-phosphate (lysophosphatidic acid or LPA). Third, the enzyme 1-acyl-sn-glycerol-3-phosphate acyltransferase converts LPA into phosphatidic acid (PA or 1,2-diacyl-sn-glycerol 3-phosphate) by esterifying an acyl-group to the sn-2 position of the glycerol backbone. PA is then transferred to the inner mitochondrial membrane to continue cardiolipin synthesis. Fourth, magnesium-dependent phosphatidate cytidylyltransferase catalyzes the conversion of PA into CDP-diacylglycerol. Fifth, CDP-diacylglycerol--glycerol-3-phosphate 3-phosphatidyltransferase synthesizes phosphatidylglycerophosphate (PGP). Sixth, phosphatidylglycerophosphatase and protein-tyrosine phosphatase dephosphorylates PGP to form phosphatidylglycerol (PG). Last, cardiolipin synthase catalyzes the synthesis of cardiolipin by transferring a phosphatidyl group from a second CDP-diacylglycerol to PG. It requires a divalent metal cation cofactor.

References
PMID 16678169, PMID 21173190, PMID 22409430, PMID 18238778, PMID 24549054, PMID 7772607, PMID 14702039, PMID 17974005